EMBL GEMs Parvimonas micra KCOM 1535 ChDC B708: Arginine and proline metabolism
Organism: Parvimonas micra KCOM 1535 ChDC B708
3 reactions and 2 genes.
The model file names no subsystems; reactions are grouped by the subsystem or pathway that their identifiers have in BiGG, VMH, KEGG or MetaCyc, so a group may be only a fragment of its pathway.

1. Ornithine carbamoyltransferase (OCBT), EC 2.1.3.3
   Carbamoyl phosphate + Ornithine ⇌ L-Citrulline + H+ + Phosphate  (cytosol)
   Genes: WP_029950391.1

2. Putrescine Transaminase (PTRCTA), EC 2.6.1.82
   2-Oxoglutarate + Putrescine → 4-Aminobutanal + L-Glutamate  (cytosol)

3. Aminobutyraldehyde dehydrogenase (ABUTD), EC 1.2.1.3
   4-Aminobutanal + H2O + Nicotinamide adenine dinucleotide → 4-Aminobutanoate + 2 H+ + Nicotinamide adenine dinucleotide - reduced  (cytosol)
   Genes: WP_041953568.1

Genes: WP_041953568.1, WP_029950391.1